Pathway: Fatty acid metabolism - Microbacterium wangchenii
KEGG pathway mwa01212
Organism: Microbacterium wangchenii (Prokaryotes > Bacteria > Actinomycetota > Microbacterium)
Projected from a reference pathway through KEGG orthologs, so not all of it need apply to this organism.
Class: Pathway map

[beta-Oxidation (module M00087, complete in this genome)]
(1) Palmitoyl-CoA => trans-Hexadec-2-enoyl-CoA. Palmitoyl-CoA + FAD <=> trans-Hexadec-2-enoyl-CoA + FADH2 (R01279, EC 1.3.3.6, 1.3.8.7). Catalysed by acyl-CoA oxidase: E4K62_00825; acyl-CoA dehydrogenase: E4K62_00735.
(2) trans-Hexadec-2-enoyl-CoA <=> (S)-3-Hydroxyhexadecanoyl-CoA. (S)-3-Hydroxyhexadecanoyl-CoA <=> trans-Hexadec-2-enoyl-CoA + H2O (R04738, EC 4.2.1.17). Catalysed by enoyl-CoA hydratase: E4K62_16890.
(3) (S)-3-Hydroxyhexadecanoyl-CoA <=> 3-Oxopalmitoyl-CoA. (S)-3-Hydroxyhexadecanoyl-CoA + NAD+ <=> 3-Oxopalmitoyl-CoA + NADH + H+ (R04737, EC 1.1.1.35). Catalysed by 3-hydroxyacyl-CoA dehydrogenase: E4K62_18045.
(4) 3-Oxopalmitoyl-CoA <=> Tetradecanoyl-CoA + Acetyl-CoA. Tetradecanoyl-CoA + Acetyl-CoA <=> CoA + 3-Oxopalmitoyl-CoA (R03991, EC 2.3.1.16). Catalysed by acetyl-CoA acyltransferase: E4K62_08955.
(5) Tetradecanoyl-CoA => trans-Tetradec-2-enoyl-CoA. Tetradecanoyl-CoA + FAD <=> trans-Tetradec-2-enoyl-CoA + FADH2 (R03990, EC 1.3.3.6, 1.3.8.7). Catalysed by acyl-CoA oxidase: E4K62_00825; acyl-CoA dehydrogenase: E4K62_00735.
(6) trans-Tetradec-2-enoyl-CoA <=> (S)-3-Hydroxytetradecanoyl-CoA. (S)-3-Hydroxytetradecanoyl-CoA <=> trans-Tetradec-2-enoyl-CoA + H2O (R04740, EC 4.2.1.17). Catalysed by enoyl-CoA hydratase: E4K62_16890.
(7) (S)-3-Hydroxytetradecanoyl-CoA <=> 3-Oxotetradecanoyl-CoA. (S)-3-Hydroxytetradecanoyl-CoA + NAD+ <=> 3-Oxotetradecanoyl-CoA + NADH (R04739, EC 1.1.1.35). Catalysed by 3-hydroxyacyl-CoA dehydrogenase: E4K62_18045.
(8) 3-Oxotetradecanoyl-CoA <=> Lauroyl-CoA + Acetyl-CoA. Lauroyl-CoA + Acetyl-CoA <=> CoA + 3-Oxotetradecanoyl-CoA (R03858, EC 2.3.1.16). Catalysed by acetyl-CoA acyltransferase: E4K62_08955.
(9) Lauroyl-CoA => 2-trans-Dodecenoyl-CoA. Lauroyl-CoA + FAD <=> 2-trans-Dodecenoyl-CoA + FADH2 (R03857, EC 1.3.3.6, 1.3.8.7). Catalysed by acyl-CoA oxidase: E4K62_00825; acyl-CoA dehydrogenase: E4K62_00735.
(10) 2-trans-Dodecenoyl-CoA <=> (S)-3-Hydroxydodecanoyl-CoA. (S)-3-Hydroxydodecanoyl-CoA <=> 2-trans-Dodecenoyl-CoA + H2O (R04170, EC 4.2.1.17). Catalysed by enoyl-CoA hydratase: E4K62_16890.
(11) (S)-3-Hydroxydodecanoyl-CoA <=> 3-Oxododecanoyl-CoA. (S)-3-Hydroxydodecanoyl-CoA + NAD+ <=> 3-Oxododecanoyl-CoA + NADH + H+ (R04741, EC 1.1.1.35). Catalysed by 3-hydroxyacyl-CoA dehydrogenase: E4K62_18045.
(12) 3-Oxododecanoyl-CoA <=> Decanoyl-CoA + Acetyl-CoA. Decanoyl-CoA + Acetyl-CoA <=> CoA + 3-Oxododecanoyl-CoA (R04742, EC 2.3.1.16). Catalysed by acetyl-CoA acyltransferase: E4K62_08955.
(13) Decanoyl-CoA => trans-Dec-2-enoyl-CoA. Decanoyl-CoA + FAD <=> trans-Dec-2-enoyl-CoA + FADH2 (R04754, EC 1.3.3.6, 1.3.8.7). Catalysed by acyl-CoA oxidase: E4K62_00825; acyl-CoA dehydrogenase: E4K62_00735.
(14) trans-Dec-2-enoyl-CoA <=> (S)-Hydroxydecanoyl-CoA. (S)-Hydroxydecanoyl-CoA <=> trans-Dec-2-enoyl-CoA + H2O (R04744, EC 4.2.1.17). Catalysed by enoyl-CoA hydratase: E4K62_16890.
(15) (S)-Hydroxydecanoyl-CoA <=> 3-Oxodecanoyl-CoA. (S)-Hydroxydecanoyl-CoA + NAD+ <=> 3-Oxodecanoyl-CoA + NADH + H+ (R04743, EC 1.1.1.35). Catalysed by 3-hydroxyacyl-CoA dehydrogenase: E4K62_18045.
(16) 3-Oxodecanoyl-CoA <=> Octanoyl-CoA + Acetyl-CoA. Octanoyl-CoA + Acetyl-CoA <=> CoA + 3-Oxodecanoyl-CoA (R03778, EC 2.3.1.16). Catalysed by acetyl-CoA acyltransferase: E4K62_08955.
(17) Octanoyl-CoA => trans-Oct-2-enoyl-CoA. Octanoyl-CoA + FAD <=> trans-Oct-2-enoyl-CoA + FADH2 (R03777, EC 1.3.3.6, 1.3.8.7). Catalysed by acyl-CoA oxidase: E4K62_00825; acyl-CoA dehydrogenase: E4K62_00735.
(18) trans-Oct-2-enoyl-CoA <=> (S)-3-Hydroxyoctanoyl-CoA. (S)-3-Hydroxyoctanoyl-CoA <=> trans-Oct-2-enoyl-CoA + H2O (R04746, EC 4.2.1.17). Catalysed by enoyl-CoA hydratase: E4K62_16890.
(19) (S)-3-Hydroxyoctanoyl-CoA <=> 3-Oxooctanoyl-CoA. (S)-3-Hydroxyoctanoyl-CoA + NAD+ <=> 3-Oxooctanoyl-CoA + NADH + H+ (R04745, EC 1.1.1.35). Catalysed by 3-hydroxyacyl-CoA dehydrogenase: E4K62_18045.
(20) 3-Oxooctanoyl-CoA <=> Hexanoyl-CoA + Acetyl-CoA. Hexanoyl-CoA + Acetyl-CoA <=> CoA + 3-Oxooctanoyl-CoA (R04747, EC 2.3.1.16). Catalysed by acetyl-CoA acyltransferase: E4K62_08955.
(21) Hexanoyl-CoA => trans-Hex-2-enoyl-CoA. Hexanoyl-CoA + FAD <=> trans-Hex-2-enoyl-CoA + FADH2 (R04751, EC 1.3.3.6, 1.3.8.7). Catalysed by acyl-CoA oxidase: E4K62_00825; acyl-CoA dehydrogenase: E4K62_00735.
(22) trans-Hex-2-enoyl-CoA <=> (S)-Hydroxyhexanoyl-CoA. (S)-Hydroxyhexanoyl-CoA <=> trans-Hex-2-enoyl-CoA + H2O (R04749, EC 4.2.1.17). Catalysed by enoyl-CoA hydratase: E4K62_16890.
(23) (S)-Hydroxyhexanoyl-CoA <=> 3-Oxohexanoyl-CoA. (S)-Hydroxyhexanoyl-CoA + NAD+ <=> 3-Oxohexanoyl-CoA + NADH + H+ (R04748, EC 1.1.1.35). Catalysed by 3-hydroxyacyl-CoA dehydrogenase: E4K62_18045.
(24) 3-Oxohexanoyl-CoA <=> Butanoyl-CoA + Acetyl-CoA. Acetyl-CoA + Butanoyl-CoA <=> CoA + 3-Oxohexanoyl-CoA (R01177, EC 2.3.1.16, 2.3.1.9). Catalysed by acetyl-CoA C-acetyltransferase: E4K62_15345, E4K62_16920; acetyl-CoA acyltransferase: E4K62_08955.
(25) Butanoyl-CoA <=> Crotonoyl-CoA. Butanoyl-CoA + FAD <=> FADH2 + Crotonoyl-CoA (R01175, EC 1.3.3.6, 1.3.8.7). Catalysed by acyl-CoA oxidase: E4K62_00825; acyl-CoA dehydrogenase: E4K62_00735.
(26) Crotonoyl-CoA <=> (S)-3-Hydroxybutanoyl-CoA. (S)-3-Hydroxybutanoyl-CoA <=> Crotonoyl-CoA + H2O (R03026, EC 4.2.1.17). Catalysed by enoyl-CoA hydratase: E4K62_16890.
(27) (S)-3-Hydroxybutanoyl-CoA <=> Acetoacetyl-CoA. (S)-3-Hydroxybutanoyl-CoA + NAD+ <=> Acetoacetyl-CoA + NADH + H+ (R01975, EC 1.1.1.35). Catalysed by 3-hydroxyacyl-CoA dehydrogenase: E4K62_18045.
(28) Acetoacetyl-CoA <=> Acetyl-CoA. 2 Acetyl-CoA <=> CoA + Acetoacetyl-CoA (R00238, EC 2.3.1.16, 2.3.1.9). Catalysed by acetyl-CoA C-acetyltransferase: E4K62_15345, E4K62_16920; acetyl-CoA acyltransferase: E4K62_08955.

[Fatty acid biosynthesis, initiation (module M00082, partly present)]
(1) Acetyl-CoA => Malonyl-CoA. ATP + Acetyl-CoA + HCO3- <=> ADP + Orthophosphate + Malonyl-CoA (R00742, EC 6.4.1.2). Catalysed by acetyl-CoA/propionyl-CoA/long-chain acyl-CoA carboxylase, biotin carboxylase, biotin carboxyl carrier protein: E4K62_04740.
(2) Malonyl-CoA => Malonyl-[acyl-carrier protein]. Malonyl-CoA + Acyl-carrier protein <=> CoA + Malonyl-[acyl-carrier protein] (R01626, EC 2.3.1.39). Catalysed by [acyl-carrier-protein] S-malonyltransferase: E4K62_09390.
(3) From the substrate of step 1: Acetyl-CoA => Acetyl-[acyl-carrier protein]. Reaction R01624. No gene is listed for this step.
(4) Acetyl-[acyl-carrier protein] + Malonyl-[acyl-carrier protein] => Acetoacetyl-[acp]. Acetyl-[acyl-carrier protein] + Malonyl-[acyl-carrier protein] <=> Acetoacetyl-[acp] + CO2 + Acyl-carrier protein (R04355, EC 2.3.1.179). Catalysed by 3-oxoacyl-[acyl-carrier-protein] synthase II: E4K62_09405.
* Alternative to steps 3-4: Acetyl-CoA + Malonyl-[acyl-carrier protein] => Acetoacetyl-[acp]. Acetyl-CoA + Malonyl-[acyl-carrier protein] <=> Acetoacetyl-[acp] + CoA + CO2 (R10707, EC 2.3.1.180). Catalysed by 3-oxoacyl-[acyl-carrier-protein] synthase III: E4K62_09395.

[Further reactions]
* Acetoacetyl-[acp] => (3R)-3-Hydroxybutanoyl-[acyl-carrier protein]. (3R)-3-Hydroxybutanoyl-[acyl-carrier protein] + NADP+ <=> Acetoacetyl-[acp] + NADPH + H+ (R04533, EC 1.1.1.100). Catalysed by 3-oxoacyl-[acyl-carrier protein] reductase: E4K62_05570, E4K62_07895.
* Butyryl-[acp] + Malonyl-[acyl-carrier protein] => 3-Oxohexanoyl-[acp]. Butyryl-[acp] + Malonyl-[acyl-carrier protein] <=> 3-Oxohexanoyl-[acp] + CO2 + Acyl-carrier protein (R04952, EC 2.3.1.179). Catalysed by 3-oxoacyl-[acyl-carrier-protein] synthase II: E4K62_09405.
* 3-Oxohexanoyl-[acp] => (3R)-3-Hydroxyhexanoyl-[acyl-carrier protein]. (3R)-3-Hydroxyhexanoyl-[acyl-carrier protein] + NADP+ <=> 3-Oxohexanoyl-[acp] + NADPH + H+ (R04953, EC 1.1.1.100). Catalysed by 3-oxoacyl-[acyl-carrier protein] reductase: E4K62_05570, E4K62_07895.
* Hexanoyl-[acp] + Malonyl-[acyl-carrier protein] => 3-Oxooctanoyl-[acp]. Hexanoyl-[acp] + Malonyl-[acyl-carrier protein] <=> 3-Oxooctanoyl-[acp] + CO2 + Acyl-carrier protein (R04957, EC 2.3.1.179). Catalysed by 3-oxoacyl-[acyl-carrier-protein] synthase II: E4K62_09405.
* 3-Oxooctanoyl-[acp] => (3R)-3-Hydroxyoctanoyl-[acyl-carrier protein]. (3R)-3-Hydroxyoctanoyl-[acyl-carrier protein] + NADP+ <=> 3-Oxooctanoyl-[acp] + NADPH + H+ (R04536, EC 1.1.1.100). Catalysed by 3-oxoacyl-[acyl-carrier protein] reductase: E4K62_05570, E4K62_07895.
* Octanoyl-[acp] + Malonyl-[acyl-carrier protein] => 3-Oxodecanoyl-[acp]. Octanoyl-[acp] + Malonyl-[acyl-carrier protein] <=> 3-Oxodecanoyl-[acp] + CO2 + Acyl-carrier protein (R04960, EC 2.3.1.179). Catalysed by 3-oxoacyl-[acyl-carrier-protein] synthase II: E4K62_09405.
* 3-Oxodecanoyl-[acp] => (3R)-3-Hydroxydecanoyl-[acyl-carrier protein]. (3R)-3-Hydroxydecanoyl-[acyl-carrier protein] + NADP+ <=> 3-Oxodecanoyl-[acp] + NADPH (R04534, EC 1.1.1.100). Catalysed by 3-oxoacyl-[acyl-carrier protein] reductase: E4K62_05570, E4K62_07895.
* Decanoyl-[acp] + Malonyl-[acyl-carrier protein] => 3-Oxododecanoyl-[acp]. Decanoyl-[acp] + Malonyl-[acyl-carrier protein] <=> 3-Oxododecanoyl-[acp] + CO2 + Acyl-carrier protein (R04963, EC 2.3.1.179). Catalysed by 3-oxoacyl-[acyl-carrier-protein] synthase II: E4K62_09405.
* 3-Oxododecanoyl-[acp] => (3R)-3-Hydroxydodecanoyl-[acyl-carrier protein]. (3R)-3-Hydroxydodecanoyl-[acyl-carrier protein] + NADP+ <=> 3-Oxododecanoyl-[acp] + NADPH + H+ (R04964, EC 1.1.1.100). Catalysed by 3-oxoacyl-[acyl-carrier protein] reductase: E4K62_05570, E4K62_07895.
* Dodecanoyl-[acyl-carrier protein] + Malonyl-[acyl-carrier protein] => 3-Oxotetradecanoyl-[acp]. Dodecanoyl-[acyl-carrier protein] + Malonyl-[acyl-carrier protein] <=> 3-Oxotetradecanoyl-[acp] + CO2 + Acyl-carrier protein (R04726, EC 2.3.1.179). Catalysed by 3-oxoacyl-[acyl-carrier-protein] synthase II: E4K62_09405.
* 3-Oxotetradecanoyl-[acp] => (3R)-3-Hydroxytetradecanoyl-[acyl-carrier protein]. (3R)-3-Hydroxytetradecanoyl-[acyl-carrier protein] + NADP+ <=> 3-Oxotetradecanoyl-[acp] + NADPH + H+ (R04566, EC 1.1.1.100). Catalysed by 3-oxoacyl-[acyl-carrier protein] reductase: E4K62_05570, E4K62_07895.
* Tetradecanoyl-[acp] + Malonyl-[acyl-carrier protein] => 3-Oxohexadecanoyl-[acp]. Tetradecanoyl-[acp] + Malonyl-[acyl-carrier protein] <=> 3-Oxohexadecanoyl-[acp] + CO2 + Acyl-carrier protein (R04968, EC 2.3.1.179). Catalysed by 3-oxoacyl-[acyl-carrier-protein] synthase II: E4K62_09405.
* 3-Oxohexadecanoyl-[acp] => (3R)-3-Hydroxypalmitoyl-[acyl-carrier protein]. (3R)-3-Hydroxypalmitoyl-[acyl-carrier protein] + NADP+ <=> 3-Oxohexadecanoyl-[acp] + NADPH + H+ (R04543, EC 1.1.1.100). Catalysed by 3-oxoacyl-[acyl-carrier protein] reductase: E4K62_05570, E4K62_07895.
* (6Z,9Z,12Z,15Z,18Z,21Z)-Tetracosahexaenoyl-CoA => (2E,6Z,9Z,12Z,15Z,18Z,21Z)-Tetracosaheptaenoyl-CoA. (6Z,9Z,12Z,15Z,18Z,21Z)-Tetracosahexaenoyl-CoA + Oxygen <=> (2E,6Z,9Z,12Z,15Z,18Z,21Z)-Tetracosaheptaenoyl-CoA + Hydrogen peroxide (R07934, EC 1.3.3.6). Catalysed by acyl-CoA oxidase: E4K62_00825.
* (6Z,9Z,12Z,15Z,18Z)-Tetracosapentaenoyl-CoA => (2E,6Z,9Z,12Z,15Z,18Z)-Tetracosahexaenoyl-CoA. (6Z,9Z,12Z,15Z,18Z)-Tetracosapentaenoyl-CoA + Oxygen <=> (2E,6Z,9Z,12Z,15Z,18Z)-Tetracosahexaenoyl-CoA + Hydrogen peroxide (R07950, EC 1.3.3.6). Catalysed by acyl-CoA oxidase: E4K62_00825.
* Hexadecanoic acid => Palmitoyl-CoA. ATP + Hexadecanoic acid + CoA <=> AMP + Palmitoyl-CoA + Diphosphate (R01280, EC 6.2.1.3). Catalysed by long-chain-fatty-acid---CoA ligase: E4K62_06935, E4K62_10075, E4K62_10450, E4K62_18130.
* Hexadecanoyl-[acp] => 3-Oxostearoyl-[acp]. Hexadecanoyl-[acp] + Malonyl-[acyl-carrier protein] <=> 3-Oxostearoyl-[acp] + Acyl-carrier protein + CO2 (R07762, EC 2.3.1.179). Catalysed by 3-oxoacyl-[acyl-carrier-protein] synthase II: E4K62_09405.
* 3-Oxostearoyl-[acp] => (3R)-3-Hydroxyoctadecanoyl-[acyl-carrier protein]. 3-Oxostearoyl-[acp] + NADPH + H+ <=> (3R)-3-Hydroxyoctadecanoyl-[acyl-carrier protein] + NADP+ (R07763, EC 1.1.1.100). Catalysed by 3-oxoacyl-[acyl-carrier protein] reductase: E4K62_05570, E4K62_07895.

[Modules complete in this genome]
* beta-Oxidation, acyl-CoA synthesis (M00086)
* beta-Oxidation (M00087)
